Path2Models BMID000000140913: Biosynthesis of vancomycin group antibiotics
Organism: Francisella tularensis subsp. tularensis TIGB03
1 reaction and 1 gene.
The model assigns no subsystems; reactions are grouped by the KEGG pathway of their KEGG reaction, so a group may be only a fragment of its pathway. Arrows are two-way because the pipeline did not curate directions.

- H2O + dTDP-4-dehydro-6-deoxy-alpha-D-glucose <-> dTDP-alpha-D-glucose in the intracellular. dTDPglucose 4,6-hydro-lyase (EC 4.2.1.46), encoded by FTU_1468. KEGG R06513.